Pathway: Carbon fixation in photosynthetic organisms - Methanothermobacter sp. THM-2
KEGG pathway metj00710
Organism: Methanothermobacter sp. THM-2 (Prokaryotes > Archaea > Methanobacteriota > Methanothermobacter)
Derived from the reference map by orthology, which does not show that the pathway is active here.
Only part of this genome's gene assignments is listed here.
Class: Metabolism > Energy metabolism

CAM (Crassulacean acid metabolism), dark (module M00168, complete in this genome)
1) Phosphoenolpyruvate + CO2 => Oxaloacetate. Orthophosphate + Oxaloacetate <=> H2O + Phosphoenolpyruvate + CO2 (R00345, EC 4.1.1.31). Catalysed by phosphoenolpyruvate carboxylase: FZP68_04305.
2) Oxaloacetate => (S)-Malate. (S)-Malate + NAD+ <=> Oxaloacetate + NADH + H+ (R00342, EC 1.1.1.37). Catalysed by malate dehydrogenase: FZP68_07900.

Further reactions
3-Phospho-D-glycerate => 3-Phospho-D-glyceroyl phosphate. ATP + 3-Phospho-D-glycerate <=> ADP + 3-Phospho-D-glyceroyl phosphate (R01512, EC 2.7.2.3). Catalysed by phosphoglycerate kinase: pgk (FZP68_03810).
3-Phospho-D-glyceroyl phosphate => D-Glyceraldehyde 3-phosphate. D-Glyceraldehyde 3-phosphate + Orthophosphate + NAD+ <=> 3-Phospho-D-glyceroyl phosphate + NADH + H+ (R01061, EC 1.2.1.59). Catalysed by glyceraldehyde-3-phosphate dehydrogenase (NAD(P)+) (phosphorylating): FZP68_03995.
3-Phospho-D-glyceroyl phosphate => D-Glyceraldehyde 3-phosphate. D-Glyceraldehyde 3-phosphate + Orthophosphate + NADP+ <=> 3-Phospho-D-glyceroyl phosphate + NADPH + H+ (R01063, EC 1.2.1.59). Catalysed by glyceraldehyde-3-phosphate dehydrogenase (NAD(P)+) (phosphorylating): FZP68_03995.
D-Glyceraldehyde 3-phosphate <=> Glycerone phosphate (R01015, EC 5.3.1.1). Catalysed by triosephosphate isomerase (TIM): tpiA (FZP68_03815).
D-Ribose 5-phosphate <=> D-Ribulose 5-phosphate (R01056, EC 5.3.1.6). Catalysed by ribose 5-phosphate isomerase A: rpiA (FZP68_05100).

Modules complete in this genome
CAM (Crassulacean acid metabolism), dark (M00168)
